# Cardiolipin Biosynthesis CL(i-13:0/a-17:0/i-17:0/a-15:0) (SMP0056110, PW057028)

Organism: Homo sapiens
Category: Disease

## Summary
Cardiolipin (CL) is an important component of the inner mitochondrial membrane where it constitutes about 20% of the total lipid composition. It is essential for the optimal function of numerous enzymes that are involved in mitochondrial energy metabolism. (Wikipedia) Cardiolipin biosynthesis occurs mainly in the mitochondria, but there also exists an alternative synthesis route for CDP-diacylglycerol that takes place in the endoplasmic reticulum. This second route may supplement this pathway. All membrane-localized enzymes are coloured dark green in the image. First, dihydroxyacetone phosphate (or glycerone phosphate) from glycolysis is used by the cytosolic enzyme glycerol-3-phosphate dehydrogenase [NAD(+)] to synthesize sn-glycerol 3-phosphate. Second, the mitochondrial outer membrane enzyme glycerol-3-phosphate acyltransferase esterifies an acyl-group to the sn-1 position of sn-glycerol 3-phosphate to form 1-acyl-sn-glycerol 3-phosphate (lysophosphatidic acid or LPA). Third, the enzyme 1-acyl-sn-glycerol-3-phosphate acyltransferase converts LPA into phosphatidic acid (PA or 1,2-diacyl-sn-glycerol 3-phosphate) by esterifying an acyl-group to the sn-2 position of the glycerol backbone. PA is then transferred to the inner mitochondrial membrane to continue cardiolipin synthesis. Fourth, magnesium-dependent phosphatidate cytidylyltransferase catalyzes the conversion of PA into CDP-diacylglycerol. Fifth, CDP-diacylglycerol--glycerol-3-phosphate 3-phosphatidyltransferase synthesizes phosphatidylglycerophosphate (PGP). Sixth, phosphatidylglycerophosphatase and protein-tyrosine phosphatase dephosphorylates PGP to form phosphatidylglycerol (PG). Last, cardiolipin synthase catalyzes the synthesis of cardiolipin by transferring a phosphatidyl group from a second CDP-diacylglycerol to PG. It requires a divalent metal cation cofactor. Newly synthesized cardiolipins undergo remodeling, a process carried out by the enzyme tafazzin. A mutated tafazzin gene disrupts this post-synthetic remodeling and causes Barth syndrome (BTHS), an X-linked human disease (PMID: 16973164). BTHS patients seem to lack acyl specificity and consequently, many potential cardiolipin species can exist (PMID: 16226238).

## Steps
1. NADH + Dihydroxyacetone phosphate + Hydrogen Ion => NAD + Glycerol 3-phosphate; enzyme: Glycerol-3-phosphate dehydrogenase [NAD(+)], cytoplasmic (GPD1)
2. Isotridecanoyl-CoA + Glycerol 3-phosphate => Coenzyme A + LPA(i-13:0/0:0); enzyme: Glycerol-3-phosphate acyltransferase 1, mitochondrial (GPAM)
3. Anteisoheptadecanoyl-CoA + LPA(i-13:0/0:0) => Coenzyme A + PA(i-13:0/a-17:0); enzyme: 1-acyl-sn-glycerol-3-phosphate acyltransferase epsilon (AGPAT5)
4. Cytidine triphosphate + PA(i-13:0/a-17:0) => CDP-DG(i-13:0/a-17:0) + Pyrophosphate; enzyme: Phosphatidate cytidylyltransferase 2 (CDS2); EC 2.7.7.41
5. CDP-DG(i-13:0/a-17:0) + Glycerol 3-phosphate => Cytidine monophosphate + PGP(i-13:0/a-17:0); enzyme: CDP-diacylglycerol--glycerol-3-phosphate 3-phosphatidyltransferase, mitochondrial (PGS1); EC 2.7.8.5
6. Water + PGP(i-13:0/a-17:0) => PG(i-13:0/a-17:0) + Phosphate; enzyme: Phosphatidylglycerophosphatase and protein-tyrosine phosphatase 1 (PTPMT1)
7. CDP-DG(i-17:0/a-15:0) + PG(i-13:0/a-17:0) => Cytidine monophosphate + CL(i-13:0/a-17:0/i-17:0/a-15:0); enzyme: Cardiolipin synthase (CRLS1)

## Linked pathways
Glycolysis via Dihydroxyacetone phosphate

## Proteins
Phosphatidate cytidylyltransferase 2 (CDS2, O95674); Cardiolipin synthase (CRLS1, Q9UJA2); CDP-diacylglycerol--glycerol-3-phosphate 3-phosphatidyltransferase, mitochondrial (PGS1, Q32NB8); Glycerol-3-phosphate acyltransferase 1, mitochondrial (GPAM, Q9HCL2); Glycerol-3-phosphate dehydrogenase [NAD(+)], cytoplasmic (GPD1, P21695); Phosphatidylglycerophosphatase and protein-tyrosine phosphatase 1 (PTPMT1, Q8WUK0); 1-acyl-sn-glycerol-3-phosphate acyltransferase epsilon (AGPAT5, Q9NUQ2)

## Metabolites
Anteisoheptadecanoyl-CoA; CDP-DG(i-13:0/a-17:0); CDP-DG(i-17:0/a-15:0); CL(i-13:0/a-17:0/i-17:0/a-15:0); Coenzyme A; Cytidine monophosphate; Cytidine triphosphate; Dihydroxyacetone phosphate; Glycerol 3-phosphate; Hydrogen Ion; Isotridecanoyl-CoA; LPA(i-13:0/0:0); NAD; NADH; PA(i-13:0/a-17:0); PG(i-13:0/a-17:0); PGP(i-13:0/a-17:0); Phosphate; Pyrophosphate; Water

## References
PMID 16678169, PMID 21173190, PMID 22409430, PMID 18238778, PMID 16460752, PMID 24549054, PMID 7772607, PMID 14702039, PMID 17974005